Transport, extracellular in an organism or community that the file does not name
Subsystem of iCBI665_v2 (TrinhLab/ctherm-gem), a genome-scale metabolic model of an organism or community that the file does not name. It holds 19 reactions and 40 genes.
The model file names no subsystems; reactions are grouped by the subsystem or pathway that their identifiers have in BiGG, VMH, KEGG or MetaCyc, so a group may be only a fragment of its pathway.

1. H plus exporting ATPase (ATPS_c0), EC 3.6.1.15, 3.6.1.3, 3.6.1.5
   H2O [cytosol_0] + ATP [cytosol_0] + H+ [cytosol_0] -> ADP [cytosol_0] + Phosphate [cytosol_0] + 2 H+ [extracellular space]
   Genes: CLO1313_RS01005_CDS_1 or (CLO1313_RS14915_CDS_1 and CLO1313_RS14920_CDS_1 and CLO1313_RS14925_CDS_1 and CLO1313_RS14930_CDS_1 and CLO1313_RS14935_CDS_1 and CLO1313_RS14940_CDS_1 and CLO1313_RS14945_CDS_1 and CLO1313_RS14950_CDS_1) or (CLO1313_RS00975_CDS_1 and CLO1313_RS00980_CDS_1 and CLO1313_RS00985_CDS_1 and CLO1313_RS00990_CDS_1 and CLO1313_RS00995_CDS_1 and CLO1313_RS01000_CDS_1) or CLO1313_RS01005_CDS_1 or CLO1313_RS01010_CDS_1 or CLO1313_RS10355_CDS_1 or CLO1313_RS14910_CDS_1 or CLO1313_RS14915_CDS_1 or CLO1313_RS14920_CDS_1 or CLO1313_RS14925_CDS_1 or CLO1313_RS05885_CDS_1 or CLO1313_RS06805_CDS_1 or CLO1313_RS05475_CDS_1 or CLO1313_RS14990_CDS_1 or CLO1313_RS09995_CDS_1

2. CO2 transporter via diffusion (CO2t_c0)
   CO2 [extracellular space] <-> CO2 [cytosol_0]
   Genes: unknown gene

3. TRANS RXNBWI 115637cemaizeexpL ALPHA ALANINE (ALAt2r_c0)
   L-Alanine [extracellular space] + H+ [extracellular space] <-> L-Alanine [cytosol_0] + H+ [cytosol_0]
   Genes: CLO1313_RS04285_CDS_1 or CLO1313_RS12630_CDS_1

4. TRANS RXNBWI 115637cemaizeexpARG (ARGt2r_c0)
   L-Arginine [extracellular space] + H+ [extracellular space] <-> L-Arginine [cytosol_0] + H+ [cytosol_0]
   Genes: CLO1313_RS04075_CDS_1 or CLO1313_RS04085_CDS_1 or CLO1313_RS15005_CDS_1 or CLO1313_RS02470_CDS_1

5. TRANS RXNBWI 115637cemaizeexpCYS (CYSt2r_c0)
   H+ [extracellular space] + L-Cysteine [extracellular space] <-> H+ [cytosol_0] + L-Cysteine [cytosol_0]
   Genes: unknown gene

6. TRANS RXNBWI 115637cemaizeexpGLN (GLNt2r_c0)
   L-Glutamine [extracellular space] + H+ [extracellular space] <-> L-Glutamine [cytosol_0] + H+ [cytosol_0]
   Genes: CLO1313_RS12635_CDS_1 or CLO1313_RS04285_CDS_1 or CLO1313_RS12645_CDS_1 or CLO1313_RS11790_CDS_1 or CLO1313_RS12630_CDS_1

7. TRANS RXNBWI 115637cemaizeexpGLY (GLYt2r_c0)
   Glycine [extracellular space] + H+ [extracellular space] <-> Glycine [cytosol_0] + H+ [cytosol_0]
   Genes: CLO1313_RS07450_CDS_1

8. TRANS RXN 58cp (LYSt2r_c0)
   L-Lysine [extracellular space] + H+ [extracellular space] <-> L-Lysine [cytosol_0] + H+ [cytosol_0]
   Genes: CLO1313_RS04080_CDS_1 or CLO1313_RS04085_CDS_1 or CLO1313_RS15005_CDS_1

9. TRANS RXNBWI 115637cemaizeexpMET (METt2r_c0)
   L-Methionine [extracellular space] + H+ [extracellular space] <-> L-Methionine [cytosol_0] + H+ [cytosol_0]
   Genes: CLO1313_RS11790_CDS_1 or CLO1313_RS11785_CDS_1 or CLO1313_RS11780_CDS_1

10. TRANS RXNBWI 115637cemaizeexpPRO (PROt2r_c0)
   H+ [extracellular space] + L-Proline [extracellular space] <-> H+ [cytosol_0] + L-Proline [cytosol_0]
   Genes: CLO1313_RS01990_CDS_1 or CLO1313_RS01085_CDS_1 or CLO1313_RS12635_CDS_1 or CLO1313_RS11790_CDS_1 or CLO1313_RS07450_CDS_1

11. acetate reversible transport via proton symport (ACt2r_c0)
   Acetate [extracellular space] + H+ [extracellular space] <-> Acetate [cytosol_0] + H+ [cytosol_0]
   Genes: unknown gene

12. L lactate reversible transport via proton symport (D_LACt2_c0)
   H+ [extracellular space] + L-Lactate [extracellular space] <-> H+ [cytosol_0] + L-Lactate [cytosol_0]
   Genes: unknown gene

13. pyruvate reversible transport via proton symport (PYRt2_c0)
   Pyruvate [extracellular space] + H+ [extracellular space] <-> Pyruvate [cytosol_0] + H+ [cytosol_0]
   Genes: unknown gene

14. Transport of succinate extracellular (SUCCt2r_c0)
   Succinate [extracellular space] + H+ [extracellular space] <-> Succinate [cytosol_0] + H+ [cytosol_0]
   Genes: unknown gene

15. isobutyl alcohol transport extracellular (IBUTOHt_c0)
   Isobutyl alcohol [cytosol_0] <-> Isobutyl alcohol [extracellular space]
   Genes: unknown gene

16. TRANS RXNAVI 26433cebrachyexpXYLITOL (XYLTt_c0)
   Xylitol [extracellular space] <-> Xylitol [cytosol_0]
   Genes: unknown gene

17. TRANS RXNBWI 115525cemaizeexpK plus (Kt3_c0)
   H+ [extracellular space] + K+ [cytosol_0] -> H+ [cytosol_0] + K+ [extracellular space]
   Genes: CLO1313_RS01770_CDS_1

18. ethanol transport via diffusion extracellular to periplasm (ETOHt_c0)
   Ethanol [cytosol_0] <-> Ethanol [extracellular space]
   Genes: unknown gene

19. proton transport via diffusion extracellular to periplasm (CITt2_c0)
   H+ [cytosol_0] <-> H+ [extracellular space]
   Genes: CLO1313_RS03530_CDS_1